bin_007 (David-Lee86/min-com-choc): protein S-nitrosylation and denitrosylation
Organism: an organism or community that the file does not name
5 reactions and 1 gene.

reaction | equation | compartment | EC | gene rule | PMID
RXN-17884 | S-nitrosoglutathione + NADH + H+ → S-(hydroxysulfenamide)glutathione + NAD+ | cytosol | - | bin_007_contig28_142913_144022_+ | -
RXN-17886 | S-(hydroxysulfenamide)glutathione + glutathione → glutathione disulfide + hydroxylamine | cytosol | - | - | -
Ammonia:(acceptor) oxidoreductase | 2 H+ + hydroxylamine + NADH → ammonium + H2O + NAD+ | cytosol | - | - | -
RXN-17880 | a [protein]-L-cysteine + nitric oxide + dioxygen → a [protein] 3-nitrosothio-L-alanine + superoxide + H+ | cytosol | - | - | -
RXN-17887 | a [protein] 3-nitrosothio-L-alanine + glutathione ⇌ a [protein]-L-cysteine + S-nitrosoglutathione | cytosol | - | - | -